SRR9205810.asm1 (Gibbons-Lab/2021_microbiome_course_data): Redox Metabolism
Organism: an organism or community that the file does not name
4 reactions and 4 genes.
The model file names no subsystems; reactions are grouped by the subsystem or pathway that their identifiers have in BiGG, VMH, KEGG or MetaCyc, so a group may be only a fragment of its pathway.

- 2 H+ [cytosol] + Menaquinol 8 [cytosol] + 0.5 O2 [cytosol] => H2O [cytosol] + 2 H+ [extracellular space] + Menaquinone 8 [cytosol]. CYTBD2, encoded by k141_29_70 and k141_2_112.
- Ethanolamine + Reduced FMN + O2 => Acetaldehyde + FMN C17H19N4O9P + Nitrite + 6 H+ in the cytosol. Nitronate Monooxygenase, encoded by k141_28_20.
- Carboxymycobactin T (R=8 carbon, final carbon is carboxyl group) [cytosol] + Iron (Fe3+) [extracellular space] => Iron(III) chelated carboxymycobactin T (R=8 carbon, final carbon is carboxyl group) [cytosol]. CMCBTFL, encoded by k141_56_154.
- Iron(III) chelated carboxymycobactin T (R=8 carbon, final carbon is carboxyl group) => Carboxymycobactin T (R=8 carbon, final carbon is carboxyl group) + Iron (Fe3+) + H+ in the cytosol. CMCBTFU, encoded by k141_56_154.